1249651.3 (emmamglass/PATHGENN): Glyoxylate and dicarboxylate metabolism
Organism: Ehrlichia chaffeensis str. Heartland
4 reactions and 5 genes.
The model file names no subsystems; reactions are grouped by the subsystem or pathway that their identifiers have in BiGG, VMH, KEGG or MetaCyc, so a group may be only a fragment of its pathway.
Identifiers like hyl:LPB072_06730 are KEGG genes, often of other species, which seem to stand in for this genome's matching genes.

1. Nad+ Oxidoreductase (rxn33328_c), EC 1.17.1.9, 1.2.1.2
   NAD + Formate → NADH + CO2  (cytosol)
   Genes: hyl:LPB072_06730

2. Aminomethyltransferase (rxn19763_c), EC 1.4.4.2, 1.8.1.4, 2.1.2.10
   Glycine + NAD + Tetrahydrofolate ⇌ 5-10-Methylenetetrahydrofolate + NADH + CO2 + NH3  (cytosol)
   Genes: ech:ECH_0992 or mym:A176_000558 or ech:ECH_0509

3. Phosphoglycolate Phosphatase, Glyoxysomal (rxn35247_c), EC 3.1.3.18
   2-Phosphoglycolate + H2O → Glycolate + Phosphate  (cytosol)
   Genes: ech:ECH_0332

4. 3-Oxalomalate Glyoxylate-Lyase (Oxaloacetate-Forming) (rxn00334_c), EC 4.1.3.13
   3-Oxalomalate ⇌ Glyoxalate + Oxaloacetate  (cytosol)